One subsystem of Path2Models BMID000000142598, a genome-scale metabolic model of Streptococcus pneumoniae SPN034156: 6 reactions and 5 genes.
The model assigns no subsystems; reactions are grouped by the KEGG pathway of their KEGG reaction, so a group may be only a fragment of its pathway. Arrows are two-way because the pipeline did not curate directions.

reaction | equation | compartment | EC | gene rule | PMID
L-Glutamate:ammonia ligase (ADP-forming) | H(+) + L-glutamine zwitterion + ADP + phosphate <-> NH4(+) + ATP + L-glutamate | intracellular | 6.3.1.2 | SPN034156_15230 | -
ATP:(R)-glycerate 3-phosphotransferase | H(+) + 3-phospho-D-glycerate + ADP <-> D-glycerate + ATP | intracellular | 2.7.1.31 | SPN034156_01190 | -
4-hydroxy-2-oxoglutarate glyoxylate-lyase (pyruvate-forming) | pyruvate + glyoxylate <-> 4-hydroxy-2-oxoglutarate(2-) | intracellular | 4.1.1.3, 4.1.2.14, 4.1.3.16 | SPN034156_13840 | -
2-Phosphoglycolate phosphohydrolase | H2O + 2-phosphonatoglycolate(3-) <-> glycolate + phosphate | intracellular | 3.1.3.18 | SPN034156_11980 | -
5,10-Methylenetetrahydrofolate:glycine hydroxymethyltransferase | (6R)-5,10-methylenetetrahydrofolate + H2O + glycine <-> L-serine + (6S)-5,6,7,8-tetrahydrofolate | intracellular | 2.1.2.1 | SPN034156_00100 | -
L-Serine:glyoxylate aminotransferase | L-serine + glyoxylate <-> glycine + 3-hydroxypyruvate | intracellular | 2.6.1.45 | SPN034156_00100 | -

Subsystem: Glyoxylate and dicarboxylate metabolism